Cell wall biosynthesis in Salmonella enterica subsp enterica serovar Enteritidis str CDC 2010K 1445
Subsystem of AGORA2 Salmonella enterica subsp enterica serovar Enteritidis str CDC 2010K 1445, a genome-scale metabolic model of Salmonella enterica subsp enterica serovar Enteritidis str CDC 2010K 1445, version 2.01. It holds 35 reactions and 23 genes.

1. Ethanolamine ammonia-lyase, EC 4.3.1.7
   Ethanolamine => Acetaldehyde + Ammonium  (cytosol)
   Genes: SEEE1445_RS38395 or SEEE1445_RS38400

2. glucosamine-1-phosphate N-acetyltransferase, EC 2.3.1.157
   Acetyl-CoA + D-Glucosamine 1-phosphate => N-Acetyl-D-glucosamine 1-phosphate + CoA + H+  (cytosol)
   Genes: 886717.3.3008_5_4.peg

3. glutamine synthetase (uaaAgld), EC 6.3.1.2
   ATP + Ammonium + Undecaprenyl-diphospho-N-acetylmuramoyl-(N-acetylglucosamine)-L-alanyl-D-glutamyl-L-lysyl-D-alanyl-D-alanine => ADP + H+ + phosphate + Undecaprenyl-diphospho-N-acetylmuramoyl-(N-acetylglucosamine)-L-alanyl-D-glutaminyl-L-lysyl-D-alanyl-D-alanine  (cytosol)
   Genes: SEEE1445_RS40585

4. Hexadecanoyl(palmitoyl)-glycerol-3-phosphate O-acyltransferase
   Glycerol 3-phosphate + fa6coa,Iso-C16:0 CoA Isohexadecanoyl-CoA <=> 1-hexadecanoyl-sn-glycerol 3-phosphate + CoA  (cytosol)
   Genes: SEEE1445_RS41820 or (SEEE1445_RS33575 and SEEE1445_RS32920)

5. phosphoglucosamine mutase, EC 5.4.2.10
   D-Glucosamine 1-phosphate <=> D-Glucosamine 6-phosphate  (cytosol)
   Genes: 886717.3.1843_3.peg

6. Stearoyl-glycerol-3-phosphate O-acyltransferase
   Glycerol 3-phosphate + Stearoyl-CoA (n-C18:0CoA) => 1-octadecanoyl-sn-glycerol 3-phosphate + CoA  (cytosol)
   Genes: SEEE1445_RS41820 or (SEEE1445_RS33575 and SEEE1445_RS32920)

7. Tetradecanoyl-CoA(myristoyl)-glycerol-3-phosphate O-acyltransferase
   Glycerol 3-phosphate + Tetradecanoyl-CoA (n-C14:0CoA) <=> 1-tetradecanoyl-sn-glycerol 3-phosphate + CoA  (cytosol)
   Genes: SEEE1445_RS41820 or (SEEE1445_RS32920 and SEEE1445_RS33575)

8. dTDP-4-amino-4,6-dideoxy-D-glucose transaminase, EC 2.6.1.59
   dTDP-4-dehydro-6-deoxy-alpha-D-glucose(2-) + L-glutamate => 2-Oxoglutarate + dTDP-4-amino-4,6-dideoxy-D-galactose  (cytosol)
   Genes: SEEE1445_RS24465

9. dTDP-4-amino-4,6-dideoxy-D-glucose acetyltransferase, EC 2.3.1.210
   Acetyl-CoA + dTDP-4-amino-4,6-dideoxy-D-galactose => CoA + dTDP-4-acetamido-4,6-dideoxy-D-galactose + H+  (cytosol)
   Genes: SEEE1445_RS24460

10. DTDP-4-Dehydrorhamnose 3, 5-Epimerase, EC 5.1.3.13
   dTDP-4-dehydro-6-deoxy-alpha-D-glucose(2-) => dTDP-4-dehydro-6-deoxy-L-mannose(2-)  (cytosol)
   Genes: SEEE1445_RS29070

11. myristoyl-lipoteichoic acid synthesis (n=24), linked, N-acetylglucosamine substituted, EC 2.7.8.-
   Myristoyllipoteichoic acid (n=24), linked, unsubstituted + 24 UDP-N-acetyl-alpha-D-glucosamine(2-) <=> 24 H+ + Myristoyllipoteichoic acid (n=24), linked, N-acetyl-D-glucosamine + 24 UDP  (cytosol)
   Genes: SEEE1445_RS24430

12. palmitoyl-lipoteichoic acid synthesis (n=24), linked, N-acetylglucosamine substituted, EC 2.7.8.-
   Palmitoyllipoteichoic acid (n=24), linked, unsubstituted + 24 UDP-N-acetyl-alpha-D-glucosamine(2-) <=> 24 H+ + Palmitoyllipoteichoic acid (n=24), linked, N-acetyl-D-glucosamine + 24 UDP  (cytosol)
   Genes: SEEE1445_RS24430

13. stearoyl-lipoteichoic acid synthesis (n=24), linked, N-acetylglucosamine substituted, EC 2.7.8.-
   Stearoyllipoteichoic acid (n=24), linked, unsubstituted + 24 UDP-N-acetyl-alpha-D-glucosamine(2-) <=> 24 H+ + Stearoyllipoteichoic acid (n=24), linked, N-acetyl-D-glucosamine + 24 UDP  (cytosol)
   Genes: SEEE1445_RS24430

14. anteisopentadecanoyl-lipoteichoic acid synthesis (n=24), linked, N-acetylglucosamine substituted, EC 2.7.8.-
   Anteisopentadecanoyllipoteichoic acid (n=24), linked, unsubstituted + 24 UDP-N-acetyl-alpha-D-glucosamine(2-) <=> Anteisopentadecanoyllipoteichoic acid (n=24), linked, N-acetyl-D-glucosamine + 24 H+ + 24 UDP  (cytosol)
   Genes: SEEE1445_RS24430

15. anteisoheptadecanoyl-lipoteichoic acid synthesis (n=24), linked, N-acetylglucosamine substituted, EC 2.7.8.-
   Anteisoheptadecanoyllipoteichoic acid (n=24), linked, unsubstituted + 24 UDP-N-acetyl-alpha-D-glucosamine(2-) <=> Anteisoheptadecanoyllipoteichoic acid (n=24), linked, N-acetyl-D-glucosamine + 24 H+ + 24 UDP  (cytosol)
   Genes: SEEE1445_RS24430

16. isotetradecanoyl-lipoteichoic acid synthesis (n=24), linked, N-acetylglucosamine substituted, EC 2.7.8.-
   Isotetradecanoyllipoteichoic acid (n=24), linked, unsubstituted + 24 UDP-N-acetyl-alpha-D-glucosamine(2-) <=> 24 H+ + Isotetradecanoyllipoteichoic acid (n=24), linked, N-acetyl-D-glucosamine + 24 UDP  (cytosol)
   Genes: SEEE1445_RS24430

17. isopentadecanoyl-lipoteichoic acid synthesis (n=24), linked, N-acetylglucosamine substituted, EC 2.7.8.-
   Isopentadecanoyllipoteichoic acid (n=24), linked, unsubstituted + 24 UDP-N-acetyl-alpha-D-glucosamine(2-) <=> 24 H+ + Isopentadecanoyllipoteichoic acid (n=24), linked, N-acetyl-D-glucosamine + 24 UDP  (cytosol)
   Genes: SEEE1445_RS24430

18. isohexadecanoyl-lipoteichoic acid synthesis (n=24), linked, N-acetylglucosamine substituted, EC 2.7.8.-
   Isohexadecanoyllipoteichoic acid (n=24), linked, unsubstituted + 24 UDP-N-acetyl-alpha-D-glucosamine(2-) <=> 24 H+ + Isohexadecanoyllipoteichoic acid (n=24), linked, N-acetyl-D-glucosamine + 24 UDP  (cytosol)
   Genes: SEEE1445_RS24430

19. isoheptadecanoyl-lipoteichoic acid synthesis (n=24), linked, N-acetylglucosamine substituted, EC 2.7.8.-
   Isoheptadecanoyllipoteichoic acid (n=24), linked, unsubstituted + 24 UDP-N-acetyl-alpha-D-glucosamine(2-) <=> 24 H+ + Isoheptadecanoyllipoteichoic acid (n=24), linked, N-acetyl-D-glucosamine + 24 UDP  (cytosol)
   Genes: SEEE1445_RS24430

20. UDP-N-acetylenolpyruvoylglucosamine reductase, EC 1.1.1.158
   H+ + NADPH + UDP-N-acetyl-3-O-(1-carboxyvinyl)-D-glucosamine => NADP+ + UDP-N-acetylmuramate  (cytosol)
   Genes: SEEE1445_RS32005

21. UDP-N-acetylmuramoyl-L-alanine synthetase, EC 6.3.2.8
   L-alanine + ATP + UDP-N-acetylmuramate => ADP + H+ + phosphate + UDP-N-acetylmuramoyl-L-alanine  (cytosol)
   Genes: SEEE1445_RS38970

22. UDP-N-acetylmuramoyl-L-alanyl-D-glutamate synthetase, EC 6.3.2.9
   ATP + D-Glutamate + UDP-N-acetylmuramoyl-L-alanine => ADP + H+ + phosphate + UDP-N-acetylmuramoyl-L-alanyl-D-glutamate  (cytosol)
   Genes: SEEE1445_RS38955

23. UDP-N-acetylmuramoyl-L-alanyl-D-glutamyl-meso-2,6-diaminopimelate synthetase, EC 6.3.2.13
   meso-2,6-Diaminoheptanedioate + ATP + UDP-N-acetylmuramoyl-L-alanyl-D-glutamate => ADP + H+ + phosphate + UDP-N-acetylmuramoyl-L-alanyl-D-gamma-glutamyl-meso-2,6-diaminopimelate  (cytosol)
   Genes: SEEE1445_RS38940

24. UDP-N-acetylmuramoyl-L-alanyl-D-glutamyl-meso-2,6-diaminopimeloyl-D-alanyl-D-alanine synthetase, EC 6.3.2.15
   D-Alanyl-D-alanine + ATP + UDP-N-acetylmuramoyl-L-alanyl-D-gamma-glutamyl-meso-2,6-diaminopimelate => ADP + H+ + phosphate + UDP-N-acetylmuramoyl-L-alanyl-D-glutamyl-meso-2,6-diaminopimeloyl-D-alanyl-D-alanine  (cytosol)

25. phospho-N-acetylmuramoyl-pentapeptide-transferase (meso-2,6-diaminopimelate), EC 2.7.8.13
   Undecaprenyl phosphate + UDP-N-acetylmuramoyl-L-alanyl-D-glutamyl-meso-2,6-diaminopimeloyl-D-alanyl-D-alanine => Undecaprenyl-diphospho-N-acetylmuramoyl-L-alanyl-D-glutamyl-meso-2,6-diaminopimeloyl-D-alanyl-D-alanine + UMP  (cytosol)
   Genes: SEEE1445_RS38950

26. UDP-N-acetylglucosamine-N-acetylmuramyl-(pentapeptide)pyrophosphoryl-undecaprenol N-acetylglucosamine transferase, EC 2.4.1.227
   UDP-N-acetyl-alpha-D-glucosamine(2-) + Undecaprenyl-diphospho-N-acetylmuramoyl-L-alanyl-D-glutamyl-meso-2,6-diaminopimeloyl-D-alanyl-D-alanine => H+ + Undecaprenyl-diphospho-N-acetylmuramoyl-(N-acetylglucosamine)-L-ala-D-glu-meso-2,6-diaminopimeloyl-D-ala-D-ala + UDP  (cytosol)
   Genes: SEEE1445_RS38965

27. glutamine synthetase (uaagmda), EC 6.3.1.2
   ATP + Ammonium + Undecaprenyl-diphospho-N-acetylmuramoyl-(N-acetylglucosamine)-L-ala-D-glu-meso-2,6-diaminopimeloyl-D-ala-D-ala => ADP + H+ + phosphate + Undecaprenyl-diphospho-N-acetylmuramoyl-(N-acetylglucosamine)-L-alanyl-D-glutaminyl-meso-2,6-diaminopimeloyl-D-alanyl-D-alanine  (cytosol)
   Genes: SEEE1445_RS40585

28. Peptidoglycan subunit synthesis
   Peptidoglycan polymer (n-1 subunits) + H+ + Undecaprenyl-diphospho-N-acetylmuramoyl-(N-acetylglucosamine)-L-ala-D-glu-meso-2,6-diaminopimeloyl-D-ala-D-ala => Peptidoglycan polymer (n subunits) + CO2 + Undecaprenyl diphosphate  (cytosol)
   Genes: SEEE1445_RS27795 or SEEE1445_RS39290

29. undecaprenyl-diphosphatase, EC 3.6.1.27
   H2O + Undecaprenyl diphosphate => H+ + phosphate + Undecaprenyl phosphate  (cytosol)
   Genes: SEEE1445_RS32930

30. UDP-N-acetylglucosamine:undecaprenylphosphate N-acetylglucosamine -1-phosphate transferase, EC 2.7.8.33
   UDP-N-acetyl-alpha-D-glucosamine(2-) + Undecaprenyl phosphate => UMP + Undecaprenyl diphospho N-acetyl-glucosamine  (cytosol)
   Genes: SEEE1445_RS24430

31. phospho-N-acetylmuramoyl-pentapeptide-transferase (gamma-glutamate), EC 2.7.8.13
   UDP-N-acetylmuramoyl-L-alanyl-gamma-D-glutamyl-L-lysyl-D-alanyl-D-alanine + Undecaprenyl phosphate => Undecaprenyl-diphospho-N-acetylmuramoyl-L-alanyl-gamma-D-glutamyl-L-lysyl-D-alanyl-D-alanine + UMP  (cytosol)
   Genes: SEEE1445_RS38950

32. UDP-N-acetylglucosamine-N-acetylmuramyl-(pentapeptide)pyrophosphoryl-undecaprenol N-acetylglucosamine transferase, EC 2.4.1.227
   Undecaprenyl-diphospho-N-acetylmuramoyl-L-alanyl-gamma-D-glutamyl-L-lysyl-D-alanyl-D-alanine + UDP-N-acetyl-alpha-D-glucosamine(2-) => H+ + Undecaprenyl-diphospho-N-acetylmuramoyl-(N-acetylglucosamine)-L-alanyl-gamma-D-glutamyl-L-lysyl-D-alanyl-D-alanine + UDP  (cytosol)
   Genes: SEEE1445_RS38965

33. glutamine synthetase (uaaGgla), EC 6.3.1.2
   ATP + Ammonium + Undecaprenyl-diphospho-N-acetylmuramoyl-(N-acetylglucosamine)-L-alanyl-gamma-D-glutamyl-L-lysyl-D-alanyl-D-alanine => ADP + H+ + phosphate + Undecaprenyl-diphospho-N-acetylmuramoyl-(N-acetylglucosamine)-L-alanyl-D-isoglutaminyl-L-lysyl-D-alanyl-D-alanine  (cytosol)
   Genes: SEEE1445_RS40585

34. Undecaprenyl diphosphate synthase, EC 2.5.1.31
   Farnesyl diphosphate + 8 Isopentenyl diphosphate => 8 Diphosphate + Undecaprenyl diphosphate  (cytosol)
   Genes: SEEE1445_RS39450

35. URFGTT, EC 2.1.1.-
   2-Octaprenyl-6-methoxy-1,4-benzoquinone + S-Adenosyl-L-methionine => 2-Octaprenyl-3-methyl-6-methoxy-1,4-benzoquinone + S-Adenosyl-L-homocysteine + H+  (cytosol)
   Genes: 886717.3.141_13.peg

Genes: SEEE1445_RS24430, SEEE1445_RS38395, SEEE1445_RS38400, 886717.3.3008_5_4.peg, SEEE1445_RS40585, SEEE1445_RS41820, SEEE1445_RS33575, SEEE1445_RS32920, SEEE1445_RS38950, SEEE1445_RS27795, SEEE1445_RS39290, 886717.3.1843_3.peg, SEEE1445_RS24460, SEEE1445_RS24465, SEEE1445_RS29070, SEEE1445_RS38940, SEEE1445_RS38965, SEEE1445_RS38955, SEEE1445_RS38970, SEEE1445_RS32005, SEEE1445_RS32930, SEEE1445_RS39450, 886717.3.141_13.peg